Glutathione metabolism in Lactiplantibacillus plantarum
Subsystem of Lactobacillus plantarum strain RI-048 (Tjmoutinho/Lactobacillus), a genome-scale metabolic model of Lactiplantibacillus plantarum. It holds 5 reactions and 6 genes.
The model file names no subsystems; reactions are grouped by the subsystem or pathway that their identifiers have in BiGG, VMH, KEGG or MetaCyc, so a group may be only a fragment of its pathway.

reaction | equation | compartment | EC | gene rule | PMID
rxn00650_c: L-cysteinylglycine dipeptidase | H2O + Cys-Gly <=> Glycine + L-Cysteine | cytosol | 3.4.11.1, 3.4.11.2, 3.4.11.23 | 1590_._358_._peg_._2666 or 1590_._358_._peg_._2448 | -
rxn00351_c: gamma-L-Glutamyl-L-cysteine:glycine ligase (ADP-forming) | ATP + Glycine + gamma-Glutamylcysteine => ADP + Phosphate + GSH + H+ | cytosol | 6.3.2.3 | 1590_._358_._peg_._399 | -
rxn00205_c: Glutathione:hydrogen-peroxide oxidoreductase | H2O2 + 2 GSH => 2 H2O + Oxidized glutathione | cytosol | 1.11.1.9 | 1590_._358_._peg_._1541 or 1590_._358_._peg_._1541 | -
rxn06060_c: Thiosulfate:thiol sulfurtransferase | 2 GSH + H2S2O3 <=> H+ + Sulfite + Oxidized glutathione + H2S | cytosol | 2.8.1.3 | 1590_._358_._peg_._2035 or 1590_._358_._peg_._2614 | -
rxn00646_c: L-Glutamate:L-cysteine gamma-ligase (ADP-forming) | ATP + L-Glutamate + L-Cysteine => ADP + Phosphate + H+ + gamma-Glutamylcysteine | cytosol | 6.3.2.2 | 1590_._358_._peg_._399 | -

Genes: 1590_._358_._peg_._399, 1590_._358_._peg_._2666, 1590_._358_._peg_._2448, 1590_._358_._peg_._1541, 1590_._358_._peg_._2035, 1590_._358_._peg_._2614